L-isoleucine biosynthesis III in an organism or community that the file does not name
Subsystem of output_orthofinder_from_ec042 (PaulineGHG/aucomana), a genome-scale metabolic model of an organism or community that the file does not name. It holds 5 reactions and 10 genes.

reaction | equation | compartment | EC | gene rule | PMID
ACETOOHBUTSYN-RXN: 2-aceto-2-hydroxy-butyrate synthase | H+ + pyruvate + 2-oxobutanoate → (S)-2-aceto-2-hydroxybutanoate + CO2 | cytosol | - | (ECIAI1_0078) or (ECIAI1_3955) or (ECIAI1_0077) or (ECIAI1_3846) or (ECIAI1_3956) or (ECIAI1_3847) | -
ACETOOHBUTREDUCTOISOM-RXN: ketol-acid reductoisomerase | H+ + (S)-2-aceto-2-hydroxybutanoate + NADPH → (R)-2,3-dihydroxy-3-methylpentanoate + NADP+ | cytosol | - | ECIAI1_3961 | -
DIHYDROXYMETVALDEHYDRAT-RXN: 2,3-Dihydroxy-3-methylvalerate dehydratase | (R)-2,3-dihydroxy-3-methylpentanoate → (3S)-3-methyl-2-oxopentanoate + H2O | cytosol | - | ECIAI1_3958 | -
BRANCHED-CHAINAMINOTRANSFERILEU-RXN: branched-chain amino-acid aminotransferase | L-isoleucine + 2-oxoglutarate ⇌ L-glutamate + (3S)-3-methyl-2-oxopentanoate | cytosol | - | ECIAI1_3957 | -
METHYLASPARTATE-MUTASE-RXN: methylaspartate mutase E chain | (2S, 3S)-3-methylaspartate ⇌ L-glutamate | cytosol | - | ECIAI1_4241 | -

Genes: ECIAI1_3961, ECIAI1_0078, ECIAI1_3955, ECIAI1_0077, ECIAI1_3846, ECIAI1_3956, ECIAI1_3847, ECIAI1_3957, ECIAI1_3958, ECIAI1_4241